Glutathione metabolism in Homo sapiens
Subsystem of testcomputeFluxSplitsData (opencobra/cobratoolbox), a genome-scale metabolic model of Homo sapiens. It holds 8 reactions and 20 genes.

reaction | equation | compartment | EC | gene rule | PMID
Glutathione Peroxidase, Mitochondria | Hydrogen Peroxide + 2 Reduced Glutathione → 2 Water + Glutathione Disulfide (Oxidized Glutathione) | mitochondrion | 1.11.1.9 | PRDX3 or PRDX3 or GPX4 or GPX1 | 12427732
Glutathione:NAD+ Oxidoreductase | Nicotinamide Adenine Dinucleotide + 2 Reduced Glutathione ⇌ Proton + Nicotinamide Adenine Dinucleotide - Reduced + Glutathione Disulfide (Oxidized Glutathione) | mitochondrion | 1.8.1.7 | GSR | 10781871, 12821209, 237878, 31912, 4380255, 8981046, 9621574
Gamma-Glutamyltranspeptidase | Water + Reduced Glutathione ⇌ L-Cysteinylglycine + L-Glutamate | extracellular space | 3.4.11.4 | (GGT5 or GGT1 or GGTLC1 or GGT2P or LOC102724197 or GGT7 or GGT6) or ((GGT5 or GGT1 or GGTLC1 or GGT2P or LOC102724197 or GGT7 or GGT6) and GGTLC2) | 1968061, 3511062
Gamma-Glutamylcysteine Synthetase | Adenosine Triphosphate + L-Glutamate + L-Cysteine → Proton + Adenosine Diphosphate + Orthophosphate + Gamma-L-Glutamyl-L-Cysteine | cytosol | 6.3.2.2 | GCLC and GCLM | 14530974
Glutathione Synthetase | Adenosine Triphosphate + Glycine + Gamma-L-Glutamyl-L-Cysteine → Proton + Adenosine Diphosphate + Orthophosphate + Reduced Glutathione | cytosol | 6.3.2.3 | GSS | 12856181
Glutathione Peroxidase | Hydrogen Peroxide + 2 Reduced Glutathione → 2 Water + Glutathione Disulfide (Oxidized Glutathione) | cytosol | 1.11.1.9 | PRDX2 or PRDX1 or GPX2 or GPX1 or PRDX1 or GPX1 or PRDX1 or PRDX2 or GPX4 or PRDX2 | 15802613, 17015272, 17015273
(5-L-Glutamyl)-L-Amino-Acid 5-Glutamyltransferase (Cyclizing) | Gamma-L-Glutamyl-L-Cysteine → L-Cysteine + 5-Oxoprolinate | cytosol | 2.3.2.4 | GGCT | 6137189
5-Oxoproline Amidohydrolase (ATP-Hydrolysing) (Ir) | 2 Water + Adenosine Triphosphate + 5-Oxoprolinate → Proton + Adenosine Diphosphate + Orthophosphate + L-Glutamate | cytosol | 3.5.2.9 | OPLAH | 9751079

Genes: GCLC, GCLM, PRDX2, PRDX1, GPX2, GPX1, GPX4, PRDX3, GSS, OPLAH, GSR, GGT5, GGT1, GGTLC1, GGT2P, LOC102724197, GGT7, GGT6, GGTLC2, GGCT